One subsystem of 1174_or_mb1_mdr_rdr_dp_mb2_lib_bz_fix (JorgeAEP/JorgeEspejel_MasterThesis), a genome-scale metabolic model of an organism or community that the file does not name: 9 reactions and 8 genes.
The model file names no subsystems; reactions are grouped by the subsystem or pathway that their identifiers have in BiGG, VMH, KEGG or MetaCyc, so a group may be only a fragment of its pathway.

reaction | equation | compartment | EC | gene rule | PMID
4 hydroxyphenylacetate 3 monooxygenase FADH2 | FADH2 + O2 + 4-Hydroxyphenylacetate => FAD + H2O + 3-4-Dihydroxyphenylacetate | cytosol | 1.14.14.9 | - | -
3 4 dihydroxyphenylacetate 2 3 dioxygenase | 3-4-Dihydroxyphenylacetate + O2 => 2-Hydroxy-5-carboxymethylmuconate-Semialdehyde + H+ | cytosol | 1.13.11.15 | CMLODL_00074 | -
4 carboxy 2 hydroxymuconate 6 semialdehyde dehydrogenase | 2-Hydroxy-5-carboxymethylmuconate-Semialdehyde + H2O + NAD+ => 5-Carboxymethyl-2-hydroxymuconate + 2 H+ + NADH | cytosol | 1.1.1.312, 1.2.1.60 | CMLODL_00073 | -
5 carboxymethyl 2 hydroxymuconate delta isomerase | 5-Carboxymethyl-2-hydroxymuconate => 5-Carboxy-2-oxohept-3-enedioate | cytosol | 5.3.3.10 | CMLODL_00075 | -
5 carboxy 2 oxohept 3 enedioate decarboxylation | 5-Carboxy-2-oxohept-3-enedioate + H+ => 2-Hydroxyhepta-2-4-dienedioate + CO2 | cytosol | - | CMLODL_00071 or CMLODL_00072 or CMLODL_00824 | -
2hh24dd hydratase | 2-Hydroxyhepta-2-4-dienedioate + H2O => 4-Hydroxy-2-ketopimelate | cytosol | - | CMLODL_00076 | -
4h2kpi Lyase | 4-Hydroxy-2-ketopimelate => Pyruvate + Succinic semialdehyde | cytosol | 4.1.2.52 | CMLODL_00077 | -
4 hydroxyphenylacetate 3 monooxygenase nadh | H+ + NADH + O2 + 4 Hydroxyphenylacetic acid C8H8O3 => H2O + NAD+ + 3-4-Dihydroxyphenylacetate | cytosol | 1.14.14.9 | - | -
3 4 dihydroxyphenylacetate 2 3 dioxygenase | 3-4-Dihydroxyphenylacetate + O2 => 2-Hydroxy-5-carboxymethylmuconate-Semialdehyde + H+ | cytosol | 1.13.11.15 | CMLODL_00074 | -

Subsystem: 4 hydroxyphenylacetate catabolism